Reactions with no subsystem in Gardnerella vaginalis
Subsystem of 2702.177 (emmamglass/Gardnerella_Pangenome), a genome-scale metabolic model of Gardnerella vaginalis. It holds 103 reactions and 61 genes.
The model names genes by KEGG entries, such as abq:ABAZ39_06030. These are probably homologs, not this organism's own genes.

1. ATP:adenylylsulfate 3'-phosphotransferase, EC 2.7.1.25
   Adenylylselenate + ATP ⇌ 3'-Phosphoadenylylselenate + ADP + H+  (cytosol)
   Genes: abq:ABAZ39_06030 or pmob:HG718_01310 or rpd:RPD_1153 or gak:X907_0578 or rpe:RPE_1761

2. (S)-2-Aceto-2-hydroxybutanoate pyruvate-lyase (carboxylating), EC 2.2.1.6
   2-Oxobutyrate + 2-Hydroxyethyl-ThPP ⇌ 2-Aceto-2-hydroxybutanoate + TPP  (cytosol)
   Genes: gva:HMPREF0424_1043

3. (S)-2-Acetolactate pyruvate-lyase (carboxylating), EC 2.2.1.6
   2-Hydroxyethyl-ThPP + Pyruvate ⇌ TPP + (2S)-2-hydroxy-2-methyl-3-oxobutanoate  (cytosol)
   Genes: gva:HMPREF0424_1043

4. 2-Acetolactate pyruvate-lyase (carboxylating), EC 2.2.1.6
   Pyruvate + 2-Hydroxyethyl-ThPP ⇌ TPP + ALCTT  (cytosol)
   Genes: gva:HMPREF0424_1043

5. 2-Acetolactate methylmutase, EC 5.4.99.3
   ALCTT ⇌ 2-Oxo-3-hydroxyisovalerate  (cytosol)

6. Os03g0599800 protein, EC 5.4.99.30
   UDP-L-arabinofuranose ⇌ UDP-L-arabinose  (cytosol)
   Genes: gva:HMPREF0424_1179 or lacy:A4V08_23345

7. Glucose 6-Phosphate Dehydrogenase (G6P-A), EC 1.1.1.49
   6-O-phosphonato-alpha-D-glucopyranose + NADP ⇌ NADPH + H+ + 6-phospho-D-glucono-1-5-lactone  (cytosol)
   Genes: gva:HMPREF0424_0185

8. biotin carboxylase, EC 6.3.4.14
   Holo-[carboxylase] + ATP + H2CO3 ⇌ Carboxybiotin-carboxyl-carrier protein + ADP + Phosphate + H+  (cytosol)
   Genes: gva:HMPREF0424_1199

9. 3'(2'),5'-BISPHOSPHATE-NUCLEOTIDASE-RXN, EC 3.1.3.7
   Adenosine 3-5-bisphosphate + H2O → Phosphate + AMP  (cytosol)
   Genes: gva:HMPREF0424_0442 or dal:Dalk_2742 or kst:KSMBR1_2007

10. N-Acetylmuramoyl-Ala amidohydrolase, EC 3.5.1.28
   N-Acetylmuramoyl-Ala + H2O ⇌ N-Acetyl-D-muramoate + L-Alanine  (cytosol)
   Genes: aur:HMPREF9243_1865 or lagl:BEN83_03485 or cth:Cthe_0605

11. Protein biosynthesis
   0.5 L-Alanine + 0.25 L-Arginine + 0.5 L-Asparagine + 0.5 L-Aspartate + 0.05 L-Cysteine + 0.25 L-Glutamine + 0.5 L-Glutamate + 0.5 Glycine + 0.05 L-Histidine + 0.5 L-Isoleucine + 0.5 L-Leucine + 0.5 L-Lysine + 0.25 L-Methionine + 0.5 L-Phenylalanine + 0.25 L-Proline + 0.5 L-Serine + 0.5 L-Threonine + 0.05 L-Tryptophan + 0.25 L-Tyrosine + 0.5 L-Valine + H2O + 20 ATP → Protein biosynthesis + 20 ADP + 20 Phosphate  (cytosol)

12. Biomass Reaction
   0.4 Protein biosynthesis + 0.15 RNA transcription + 0.05 DNA replication + 0.05 Lipid + 0.2 Cofactor Pool + 20 H2O + 20 ATP → Biomass + 20 ADP + 20 Phosphate  (cytosol)

13. Protein synthesis (B. subtilis)
   0.4928 L-Glutamate + 0.7723 Glycine + 0.5051 L-Alanine + 0.6114 L-Lysine + 0.2801 L-Aspartate + 0.3653 L-Arginine + 0.4928 L-Glutamine + 0.4091 L-Serine + 0.2145 L-Methionine + 0.1028 L-Tryptophan + 0.3329 L-Phenylalanine + 0.2097 L-Tyrosine + 0.1073 L-Cysteine + 0.6555 L-Leucine + 0.1546 L-Histidine + 0.3041 L-Proline + 0.2801 L-Asparagine + 0.5807 L-Valine + 0.3526 L-Threonine + 0.5107 L-Isoleucine ⇌ Protein  (cytosol)

14. rxn05787
   Protein ⇌ L-Glutamyl-tRNA-Glu  (cytosol)

15. Glutamyl-tRNA synthetase, mitochondrial
   ATP + L-Glutamate ⇌ PPi + AMP + L-Glutamyl-tRNA-Glu  (cytosol)

16. protein synthesis reaction
   4.2 ATP + 0.05 L-Lysyl-tRNA + 0.13 L-Alanyl-tRNA + 0.07 L-Leucyl-tRNA + 0.03 L-Arginyl-tRNA + 0.04 Gln-tRNA(Gln) + 0.2 Glycyl-tRNA(Gly) + 0.02 L-Methionyl-tRNA + 0.04 L-Seryl-tRNA(Ser) + 0.08 L-Valyl-tRNA(Val) + 0.04 L-Prolyl-tRNA(Pro) + 0.02 L-Tyrosyl-tRNA(Tyr) + 0.04 L-Aspartyl-tRNA(Asp) + 0.04 L-Glutamyl-tRNA-Glu + 0.01 L-Histidyl-tRNA(His) + 0.05 L-Threonyl-tRNA(Thr) + 0.02 L-Cysteinyl-tRNA(Cys) + 0.05 L-Isoleucyl-tRNA(Ile) + 0.04 Asn-tRNA(Asn) + 0.02 L-Phenylalanyl-tRNA(Phe) + 0.01 L-Tryptophanyl-tRNA(Trp) ⇌ 0.04 tRNA(Asn) + 4.2 ADP + 4.2 Phosphate + 0.0988 Protein + 0.02 tRNA(Tyr) + 0.13 tRNA(Ala) + 0.03 tRNA(Arg) + 0.04 tRNA(Asp) + 0.02 tRNA(Cys) + 0.04 tRNA(Gln) + 0.04 tRNA-Glu + 0.2 tRNA(Gly) + 0.01 tRNA(His) + 0.05 tRNA(Ile) + 0.07 tRNA(Leu) + 0.05 tRNA(Lys) + 0.02 tRNA(Met) + 0.02 tRNA(Phe) + 0.04 tRNA(Pro) + 0.04 tRNA(Ser) + 0.05 tRNA(Thr) + 0.01 tRNA(Trp) + 0.08 tRNA(Val)  (cytosol)

17. L Glutamate Trna Glu Ligase Amp Forming
   33 ATP + 26 L-Glutamate + 12 tRNA-Glu ⇌ 22 PPi + 43 AMP + 39 H+ + 6 L-Glutamyl-tRNA-Glu  (cytosol)

18. R05617_c
   14 Farnesylfarnesylgeraniol + 37 1-4-Dihydroxy-2-naphthoate ⇌ 47 2dmmq7 + 27 CO2 + 14 PPi + 135 H+  (cytosol)
   Genes: gva:HMPREF0424_0615

19. Pled, EC 2.7.7.65
   2 GTP ⇌ cdiGMP + 2 PPi + 2 H+  (cytosol)
   Genes: scl:sce8626 or mpy:Mpsy_1340 or gba:J421_2715 or pcay:FRD00_28285 or mbu:Mbur_1899 or nam:NAMH_1049 or cpaf:C6V80_04745

20. pectate lyase family protein, EC 4.2.2.2
   H2O → 4-(4-Deoxy-alpha-D-gluc-4-enuronosyl)-D-galacturonate  (cytosol)
   Genes: prv:G7070_09965

21. tRNA uridine 5-carboxymethylaminomethyl modification
   5-Formyltetrahydrofolate + tRNA containing s2U + Glycine + AH2 ⇌ tRNA containing cnm5s2U + H2O + Tetrahydrofolate + A  (cytosol)
   Genes: drm:Dred_3324 or xph:XppCFBP6546_11865

22. dTDPglucose 4-epimerase, EC 5.1.3.2
   dTDPglucose ⇌ dTDP-galactose  (cytosol)
   Genes: gva:HMPREF0424_1119

23. L-lysine:[tRNA(Ile2)]-cytidine34 ligase (AMP-forming), EC 6.3.4.19
   [tRNA(Ile2)]-cytidine34 + ATP + L-Lysine ⇌ [tRNA(Ile2)]-lysidine34 + H2O + PPi + AMP  (cytosol)
   Genes: gva:HMPREF0424_1134

24. Fructokinase, EC 2.7.1.1, 2.7.1.4
   ATP + D-Fructose ⇌ D-fructose-6-phosphate + ADP + H+  (cytosol)
   Genes: gva:HMPREF0424_0462

25. tRNA-guanine:queuine tRNA-ribosyltransferase, EC 2.4.2.29
   Base Q + tRNA guanine ⇌ tRNA queuine + Guanine  (cytosol)
   Genes: gva:HMPREF0424_1343

26. L-serine:tRNASec ligase (AMP-forming), EC 6.1.1.11
   tRNA(Sec) + ATP + L-Serine ⇌ L-Seryl-tRNA(Sec) + 2 ADP + PPi + AMP  (cytosol)
   Genes: gvg:HMPREF0421_20415

27. ATP:N-acetyl-D-glucosamine 1-phosphotransferase, EC 2.7.1.162
   ATP + N-Acetyl-beta-D-glucosamine ⇌ 2-acetamido-2-deoxy-1-O-phosphonato-alpha-D-glucopyranose + ADP + H+  (cytosol)
   Genes: mro:MROS_1678

28. Cyanoglycoside glucohydrolase, EC 3.2.1.21
   Cyanoglycoside + H2O ⇌ Cyanohydrin + D-Glucose  (cytosol)
   Genes: now:GBF35_11770

29. B-Galactosidase, EC 3.2.1.108, 3.2.1.23
   Galactose + D-Glucose → LACT + H2O  (cytosol)
   Genes: bbp:BBPR_0482

30. acyl-ACP:1-acyl-sn-glycerol-3-phosphate 2-O-acyltransferase, EC 2.3.1.51
   Acyl-[acyl-carrier protein] + 1-Acyl-sn-glycerol 3-phosphate ⇌ ACP + 1,2-diacyl-sn-glycerol 3-phosphate  (cytosol)
   Genes: gva:HMPREF0424_0688 or aey:CDG81_06980

31. glycoprotein-phosphatidylinositol phosphatidohydrolase, EC 3.1.4.50
   H2O ⇌ 1,2-diacyl-sn-glycerol 3-phosphate  (cytosol)

32. glycerol-3-phosphate acyltransferase (C14:0), EC 2.3.1.15
   Glycerol-3-phosphate + Myristoyl-ACP ⇌ 1-tetradecanoyl-sn-glycerol 3-phosphate + ACP  (cytosol)

33. Butyryl [Acyl Carrier Protein] Malonyl [Acyl Carrier Protein] C Acyltransferase Decarboxylating
   18 H+ + 15 Butyryl-ACP + 4 Malonyl-acyl-carrierprotein- ⇌ 4 CO2 + 4 3-Oxohexanoyl-[acp] + 15 ACP  (cytosol)

34. 1-tetradecanoyl-sn-glycerol 3-phosphate O-acyltransferase (n-C14:0), EC 2.3.1.51
   1-tetradecanoyl-sn-glycerol 3-phosphate + H+ + Myristoyl-ACP ⇌ 1,2-ditetradecanoyl-sn-glycerol 3-phosphate + ACP  (cytosol)

35. CDP-Diacylglycerol pyrophostatase (n-C14:0), EC 3.6.1.26
   CDP-1,2-ditetradecanoylglycerol + H2O ⇌ 1,2-ditetradecanoyl-sn-glycerol 3-phosphate + CMP + H+  (cytosol)

36. diacylglycerol kinase (n-C14:0), EC 2.7.1.107
   ATP + 1,2-Diacyl-sn-glycerol ditetradecanoyl ⇌ ADP + 1,2-ditetradecanoyl-sn-glycerol 3-phosphate  (cytosol)

37. Lysophospholipase L1 (2-acylglycerophosphotidate, n-C14:0) (periplasm), EC 3.1.1.5
   H2O + 1-tetradecanoyl-sn-glycerol 3-phosphate ⇌ Myristic acid + H+ + Glycerol-3-phosphate  (cytosol)

38. Phosphatidylglycerol synthase (n-C16:0), EC 2.7.8.5
   Glycerol-3-phosphate + CDP-1,2-dihexadecanoylglycerol ⇌ Phosphatidylglycerophosphate dihexadecanoyl + CMP  (cytosol)

39. Lipid composition
   0.005 Phosphatidylglycerophosphate ditetradecanoyl + 0.005 Phosphatidylglycerol dioctadecanoyl + 0.005 Diglucosyl-1,2 dimyristoylglycerol + 0.005 Monoglucosyl-1,2 dimyristoylglycerol + 0.005 Phosphatidylglycerophosphate dihexadecanoyl + 0.005 Diglucosyl-1,2 dipalmitoylglycerol + 0.005 Monoglucosyl-1,2 dipalmitoylglycerol → Lipid  (cytosol)

40. Phosphatidylglycerol synthase (n-C14:0), EC 2.7.8.5
   Glycerol-3-phosphate + CDP-1,2-ditetradecanoylglycerol ⇌ CMP + Phosphatidylglycerophosphate ditetradecanoyl  (cytosol)

41. (Deoxyribonucleotide)n:5'-phospho-(deoxyribonucleotide)m ligase (AMP-forming, NMN-forming), EC 6.5.1.2
   DNA 5'-phosphate + NAD ⇌ DNA + AMP + Nicotinamide ribonucleotide  (cytosol)
   Genes: gva:HMPREF0424_0781 or rum:CK1_05510

42. (Deoxyribonucleotide)n:5'-phospho-(deoxyribonucleotide)m ligase (AMP-forming), EC 6.5.1.1
   DNA 5'-phosphate + ATP ⇌ PPi + AMP + DNA  (cytosol)
   Genes: pek:FFJ24_021275

43. CTP,CTP,ATP:tRNA cytidylyl,cytidylyl,adenylyltransferase, EC 2.7.7.72
   tRNA precursor + ATP + 2 CTP ⇌ tRNA with a 3' CCA end + 3 PPi  (cytosol)
   Genes: chu:CHU_2535

44. ATP:tRNA adenylyltransferase, EC 2.7.7.72
   tRNA with a 3' CC + ATP ⇌ PPi + H+ + tRNA with a 3' CCA end  (cytosol)
   Genes: chu:CHU_2535

45. CTP:tRNA cytidylyltransferase, EC 2.7.7.72
   CTP + tRNA precursor ⇌ tRNA with a 3' cytidine + PPi  (cytosol)
   Genes: chu:CHU_2535

46. CTP:tRNA cytidylyltransferase, EC 2.7.7.72
   CTP + tRNA with a 3' cytidine ⇌ tRNA with a 3' CC + PPi + H+  (cytosol)
   Genes: chu:CHU_2535

47. 1,4-alpha-glucan branching enzyme / starch branching enzyme class II (SBE2-1), EC 2.4.1.18
   2 Amylose ⇌ Starch  (cytosol)
   Genes: dgi:Desgi_3993 or gva:HMPREF0424_0597

48. [matodextrin has been excluded, C unbalanced]beta-amylase (BMY1) / 1,4-alpha-D-glucan maltohydrolase, EC 3.2.1.2
   Starch + H2O ⇌ Maltose  (cytosol)
   Genes: gva:HMPREF0424_0609 or hea:HL652_19300 or gva:HMPREF0424_1294

49. Alpha-Amylase, Amy3, Putative / 1,4-Alpha-D-Glucan Glucanohydrolase, Putative, EC 3.2.1.1
   Starch ⇌ Dextrin  (cytosol)
   Genes: gva:HMPREF0424_0609 or gva:HMPREF0424_1294

50. Isomaltase, EC 3.2.1.10
   2 H2O + Dextrin ⇌ 2 ALPHA-D-GLUCOSE  (cytosol)
   Genes: gva:HMPREF0424_1332

51. R06199, EC 3.2.1.10, 3.2.1.3
   H2O + Dextrin ⇌ ALPHA-D-GLUCOSE  (cytosol)
   Genes: gva:HMPREF0424_1332

52. ADP Glucose Pyrophosphorylase, EC 2.7.7.27
   50 ATP + 50 Glucose-1-phosphate ⇌ 50 ADP + 50 PPi + Starch  (cytosol)

53. O3-Acetyl-L-serine acetate-lyase (adding hydrogen sulfide), EC 2.5.1.47, 2.5.1.49
   H2S2O3 + O-Acetyl-L-serine + trdrd ⇌ Sulfite + Acetate + H+ + L-Cysteine + trdox  (cytosol)
   Genes: gvg:HMPREF0421_21031 or pfla:Pflav_073950 or gva:HMPREF0424_0640

54. biotin-synthase--ala-L-producing
   2 S-Adenosyl-L-methionine + L-Cysteine + Dethiobiotin → L-Alanine + 2 L-Methionine + BIOT + 2 Deoxyadenosine  (cytosol)

55. Cofactor Pool
   0.005 ABEE + 0.005 Mn2+ + 0.005 Na+ + 0.005 Ca2+ + 0.005 BIOT + 0.005 PAN + 0.005 Pyridoxol + 0.005 Folate + 0.005 Nicotinamide + 0.005 Riboflavin + 0.005 Thiamin + 0.005 Co2+ + 0.005 Mg + 0.005 Fe2+ + 0.005 K+ + 0.005 Cl- + 0.005 Acetyl-CoA + 0.0005 CoA + 0.0005 FAD + 0.005 NAD + 0.005 NADH + 0.005 NADP + 0.005 NADPH + 0.005 ATP + 0.005 ADP + 0.5 Phosphate + 0.005 PPi + 0.005 GTP + 0.005 GDP → Cofactor Pool  (cytosol)

56. biotin synthase (ala-L producing)
   L-Cysteine + Dethiobiotin → L-Alanine + 2 H+ + BIOT  (cytosol)

57. Monocarboxylic acid amide amidohydrolase, EC 3.5.1.4
   Monocarboxylic acid amide + H2O ⇌ Carboxylic acid + NH3  (cytosol)
   Genes: lagg:B0E33_10030

58. Cellulose Synthase (Udp-Forming), EC 2.4.1.12
   UDP-glucose ⇌ Cellulose + UDP  (cytosol)
   Genes: kpr:KPR_5020

59. Atp R Mevalonate 5 Phosphotransferase
   9 ATP + 2 Mevalonic acid → 9 5-phosphomevalonate + 9 ADP + 11 H+  (cytosol)
   Genes: gva:HMPREF0424_0312

60. Dolichyl-Diphosphooligosaccharide:Protein-L-Asparagine Oligopolysaccharidotransferase, EC 2.4.1.119, 2.4.99.18
   Protein asparagine + Oligosaccharide-PP-Dol ⇌ Glycoprotein with the oligosaccharide chain attached by N-glycosyl linkage to protein L-asparagine + Dolichyl diphosphate  (cytosol)
   Genes: ndv:NDEV_0103

61. Atp:L-Selenomethione S-Adenosyltransferase, EC 2.5.1.6
   H2O + ATP + Selenomethionine ⇌ Se-Adenosylselenomethionine + Phosphate + PPi + H+  (cytosol)
   Genes: gva:HMPREF0424_0913

62. CDP diacylglycerol inositon 3-phosphatidyltransferase
   CDP-1,2-dihexadecanoylglycerol + L-Inositol ⇌ 1-Phosphatidyl-myo-inositol + CMP + H+  (cytosol)

63. phospholipase C
   H2O + 1-Phosphatidyl-myo-inositol ⇌ 1,2-Diacyl-sn-glycerol dihexadecanoyl + H+ + Inositol 1-phosphate  (cytosol)

64. palmitoyl-UDP-glucosyltransferase (monoglucosyl)
   UDP-glucose + 1,2-Diacyl-sn-glycerol dihexadecanoyl ⇌ UDP + Monoglucosyl-1,2 dipalmitoylglycerol  (cytosol)

65. palmitoyl-UDP-glucosyltransferase (diglucosyl)
   Monoglucosyl-1,2 dipalmitoylglycerol + UDP-glucose ⇌ Diglucosyl-1,2 dipalmitoylglycerol + UDP  (cytosol)

66. Glycerophosphodiester phosphodiesterase GDE1
   H2O → Choline + Glycerol-3-phosphate  (cytosol)

67. choline oxidase, EC 1.1.3.17
   H2O + 2 O2 + Choline → BET + 2 H2O2 + H+  (cytosol)

68. Glycine/Sarcosine/Dimethylglycine N-Methyltransferase, EC 2.1.1.162
   3 S-Adenosyl-L-methionine + Glycine ⇌ 3 S-Adenosyl-homocysteine + 3 H+ + BET  (cytosol)

69. S-adenosyl-L-methionine:rRNA (guanine-N2-)-methyltransferase, EC 2.1.1.171, 2.1.1.172, 2.1.1.173
   S-Adenosyl-L-methionine + rRNA ⇌ rRNA containing N2-methylguanine + S-Adenosyl-homocysteine  (cytosol)
   Genes: gva:HMPREF0424_0321 or lxy:O159_26620 or gva:HMPREF0424_0582 or dsf:UWK_00711

70. S-Adenosyl-L-methionine:tRNA (guanine-N1-)-methyltransferase
   tRNA guanine + S-Adenosyl-L-methionine ⇌ tRNA containing N1-methylguanine + S-Adenosyl-homocysteine + H+  (cytosol)
   Genes: gva:HMPREF0424_0323

71. precorrin-6Y C5,15-methyltransferase (decarboxylating), EC 2.1.1.132
   Cobalt-precorrin 6B + 2 S-Adenosyl-L-methionine ⇌ Cobalt-precorrin 8 + CO2 + 2 S-Adenosyl-homocysteine + H+  (cytosol)
   Genes: lmh:LMHCC_1455

72. Pyridoxal 5'-Phosphate Synthase (Glutamine Hydrolyzing), EC 4.3.3.6
   NH3 + ribose-5-phosphate + Glyceraldehyde3-phosphate → 4 H2O + Phosphate + Pyridoxal phosphate + H+  (cytosol)

73. myristoyl-UDP-glucosyltransferase (monoglucosyl)
   1,2-Diacyl-sn-glycerol ditetradecanoyl + UDP-glucose ⇌ UDP + Monoglucosyl-1,2 dimyristoylglycerol  (cytosol)

74. myristoyl-UDP-glucosyltransferase (diglucosyl)
   UDP-glucose + Monoglucosyl-1,2 dimyristoylglycerol ⇌ UDP + Diglucosyl-1,2 dimyristoylglycerol  (cytosol)

75. UDP-glucosyltransferase (monoglucosyl)
   UDP-glucose + 1,2-Diacyl-sn-glycerol ⇌ m12dg_BS + UDP + H+  (cytosol)

76. UDP-glucosyltransferase (diglucosyl)
   UDP-glucose + m12dg_BS ⇌ d12dg_BS + UDP + H+  (cytosol)

77. UDP-glucosyltransferase (triglucosyl)
   UDP-glucose + d12dg_BS ⇌ t12dg_BS + UDP + H+  (cytosol)

78. UGT2_BS
   3 UDP-glucose + 0.01 1,2-Diacyl-sn-glycerol ⇌ 0.01 t12dg_BS + 3 UDP + 3 H+  (cytosol)

79. Lysdh, EC 1.4.1.18
   NAD + L-Lysine → delta1-Piperideine-6-L-carboxylate + NADH + NH3 + 2 H+  (cytosol)

80. dihydrodipicolinate reductase
   NADP + delta1-Piperideine-6-L-carboxylate → Dihydrodipicolinate + NADPH + H+  (cytosol)

81. DIHYDRODIPICSYN-RXN
   Dihydrodipicolinate → Pyruvate + L-Aspartate4-semialdehyde  (cytosol)

82. Pyruvate Oxidase (2)
   H2O + 1.5 O2 + Phosphate + Pyruvate + H+ ⇌ CO2 + 2 H2O2 + Acetylphosphate  (cytosol)

83. Phosphatidylserine Synthase, Yeast-Specific
   L-Serine + 0.01 CDP-diacylglycerol ⇌ 0.01 ps_BS + CMP + H+  (cytosol)

84. Lysophospholipase L2 (2-acylglycerophosphoglycerol, n-C18:0), EC 3.1.1.5
   H2O + 2-Acyl-sn-glycero-3-phosphoglycerol octadecanoyl ⇌ Glycerophosphoglycerol + H+ + ocdca  (cytosol)

85. 2-acyl-glycerophospho-glycerol acyltransferase (n-C18:0), EC 2.3.1.40
   ocdca + 2-Acyl-sn-glycero-3-phosphoglycerol octadecanoyl + ATP ⇌ Phosphatidylglycerol dioctadecanoyl + PPi + AMP + H+  (cytosol)

86. Fatty acid oxidation (octadecanoate:ubiquinone)
   8 Ubiquinone-8 + 8 H2O + ATP + 8 NAD + 9 CoA + ocdca ⇌ 8 NADH + PPi + AMP + 9 Acetyl-CoA + 9 H+ + 8 Ubiquinol-8  (cytosol)

87. Fatty acid oxidation (octadecanoate)
   8 NADH + PPi + AMP + 9 Acetyl-CoA + 9 H+ + 8 FADH2 → 8 H2O + ATP + 8 NAD + 9 CoA + 8 FAD + ocdca  (cytosol)

88. rxn11308
   ATP + 9 NAD + 9 CoA + 9 FAD + ocdca → 9 NADH + PPi + AMP + 9 Acetyl-CoA + 9 H+ + 9 FADH2  (cytosol)

89. Fatty acid oxidation (tetradecanoate)
   6 NADH + PPi + AMP + 7 Acetyl-CoA + 7 H+ + 6 FADH2 → 6 H2O + ATP + 6 NAD + 7 CoA + 6 FAD + Myristic acid  (cytosol)

90. Dihydroxy-acid dehydratase, mitochondrial
   3-Methyl-2-oxobutanoate → 2-Oxo-3-hydroxyisovalerate  (cytosol)

91. Urea Amidohydrolase
   2 H2O + 2 Urea → 2 CO2 + 3 NH3  (cytosol)

92. acyl-CoA:malonyl-CoA C-acyltransferase (decarboxylating, oxoacyl-, EC 2.3.1.161
   Dihydromonacolin L → 11 NADPH + S-Adenosyl-L-methionine + Acetyl-CoA + 10 H+ + 8 Malonyl-CoA  (cytosol)

93. rxn04341
   2-Methylbutyryl-CoA + 5 Methylmalonyl-CoA + 7 Malonyl-CoA ⇌ 6,8a-Seco-6,8a-deoxy-5-oxoavermectin ''2a'' aglycone + 13 CoA + 12 CO2  (cytosol)

94. para-aminobenzoate synthetase component II
   L-Glutamine + Chorismate → Pyruvate + L-Glutamate + H+ + ABEE  (cytosol)

95. rxn06477
   Cycloartenol ⇌ Zymosterol  (cytosol)

96. rxn03190, EC 1.1.1.170, 1.1.1.270, 1.14.13.72
   Zymosterol + 2 CO2 → 6 NADPH + 6 O2 + 6 H+  (cytosol)

97. RNA transcription
   0.5 CTP + 0.5 UTP + 2 ATP + 0.5 GTP + H2O → RNA transcription + 2 ADP + 2 Phosphate + PPi  (cytosol)

98. Hydrogen selenide:NADP+ oxidoreductase, EC 1.8.1.2
   3 H2O + 3 NADPH + Selenide ⇌ 3 NADP + 10 H+ + Selenite  (cytosol)

99. DNA replication
   dATP + 0.5 dCTP + TTP + 0.5 dGTP + 4 ATP + H2O → DNA replication + 4 ADP + 4 Phosphate + PPi  (cytosol)

100. TECA4S
   30 UDP-N-acetyl-D-galactosamine + H2O + 30 UDP-glucose ⇌ tcam + 30 UDP + 30 H+ + 30 UMP  (cytosol)

101. Minor Teichoic Acid Synthesis (N=30)
   30 H2O + 30 UDP-glucose + 30 UDP-N-acetyl-D-galactosamine ⇌ tcam + 30 UDP + 60 H+ + 30 UMP  (cytosol)

102. rxn41785_c, EC 1.17.1.11
   NAD + 2 Formate + 2 Oxidized-ferredoxins ⇌ NADH + 2 CO2 + H+ + 2 Reduced-ferredoxins  (cytosol)

103. rxn41598_c, EC 1.18.6.2
   N2 + 40 H2O + 40 ATP + 12 Reduced-ferredoxins ⇌ 3 H2 + 40 ADP + 40 Phosphate + 2 NH3 + 26 H+ + 12 Oxidized-ferredoxins  (cytosol)